One subsystem of IJN1463EXP_duplicated (brsynth/damn_library), a genome-scale metabolic model of Pseudomonas putida KT2440: 7 reactions and 8 genes.
The model file names no subsystems; reactions are grouped by the subsystem or pathway that their identifiers have in BiGG, VMH, KEGG or MetaCyc, so a group may be only a fragment of its pathway.

1. Isocitrate lyase, EC 4.1.3.1
   Isocitrate => Glyoxylate + Succinate  (cytosol)
   Genes: aceA [PP_4116]

2. Malate synthase, EC 2.3.3.9
   Acetyl-CoA + Glyoxylate + H2O => Coenzyme A + H+ + L-Malate  (cytosol)
   Genes: glcB [PP_0356]

3. Malic enzyme (NADP), EC 1.1.1.40
   L-Malate + Nicotinamide adenine dinucleotide phosphate => CO2 + Nicotinamide adenine dinucleotide phosphate - reduced + Pyruvate  (cytosol)
   Genes: maeB [PP_5085]

4. Inorganic diphosphatase, EC 3.6.1.1
   H2O + Diphosphate => H+ + 2 Phosphate  (cytosol)
   Genes: ppa [PP_0538] or surE [PP_1620] or ppx [PP_5216]

5. Inorganic triphosphatase, EC 3.6.1.25
   H2O + Inorganic triphosphate => H+ + Phosphate + Diphosphate  (cytosol)
   Genes: ppx [PP_5216]

6. Phosphoenolpyruvate carboxylase, EC 4.1.1.31
   CO2 + H2O + Phosphoenolpyruvate => H+ + Oxaloacetate + Phosphate  (cytosol)
   Genes: ppc [PP_1505]

7. Phosphoenolpyruvate carboxykinase, EC 4.1.1.49
   ATP + Oxaloacetate => ADP + CO2 + Phosphoenolpyruvate  (cytosol)
   Genes: PP_0253

Genes: aceA, glcB, maeB, ppa, surE, ppx, ppc, PP_0253

Subsystem: Anaplerotic Reactions